Cardiolipin Biosynthesis CL(16:0/16:1(9Z)/14:0/18:4(6Z,9Z,12Z,15Z)) (SMP0301654)

Organism: Mus musculus
Category: Metabolite Pathway / Metabolic

Description
Cardiolipin (CL) is an important component of the inner mitochondrial membrane where it constitutes about 20% of the total lipid composition. It is essential for the optimal function of numerous enzymes that are involved in mitochondrial energy metabolism (Wikipedia). Cardiolipin biosynthesis occurs mainly in the mitochondria, but there also exists an alternative synthesis route for CDP-diacylglycerol that takes place in the endoplasmic reticulum. This second route may supplement this pathway. All membrane-localized enzymes are coloured dark green in the image. First, dihydroxyacetone phosphate (or glycerone phosphate) from glycolysis is used by the cytosolic enzyme glycerol-3-phosphate dehydrogenase [NAD(+)] to synthesize sn-glycerol 3-phosphate. Second, the mitochondrial outer membrane enzyme glycerol-3-phosphate acyltransferase esterifies an acyl-group to the sn-1 position of sn-glycerol 3-phosphate to form 1-acyl-sn-glycerol 3-phosphate (lysophosphatidic acid or LPA). Third, the enzyme 1-acyl-sn-glycerol-3-phosphate acyltransferase converts LPA into phosphatidic acid (PA or 1,2-diacyl-sn-glycerol 3-phosphate) by esterifying an acyl-group to the sn-2 position of the glycerol backbone. PA is then transferred to the inner mitochondrial membrane to continue cardiolipin synthesis. Fourth, magnesium-dependent phosphatidate cytidylyltransferase catalyzes the conversion of PA into CDP-diacylglycerol. Fifth, CDP-diacylglycerol--glycerol-3-phosphate 3-phosphatidyltransferase synthesizes phosphatidylglycerophosphate (PGP). Sixth, phosphatidylglycerophosphatase and protein-tyrosine phosphatase dephosphorylates PGP to form phosphatidylglycerol (PG). Last, cardiolipin synthase catalyzes the synthesis of cardiolipin by transferring a phosphatidyl group from a second CDP-diacylglycerol to PG. It requires a divalent metal cation cofactor.

Reactions among these elements
1. Dihydroxyacetone phosphate + NADH => Glycerol 3-phosphate + NAD; enzyme: Glycerol-3-phosphate dehydrogenase [NAD(+)], cytoplasmic (Gpd1)

Proteins
Glycerol-3-phosphate dehydrogenase [NAD(+)], cytoplasmic (Gpd1, P13707); Glycerol-3-phosphate dehydrogenase [NAD(+)], cytoplasmic (Gpd1, Q5DTS5); 1-Acyl-sn-glycerol-3-phosphate acyltransferase epsilon (Agpat5, Q9D1E8); 1-acyl-sn-glycerol-3-phosphate acyltransferase epsilon (Agpat5, Q8CGN6); Phosphatidate cytidylyltransferase 2 (Cds2, Q99L43); Phosphatidate cytidylyltransferase 2 (Cds2, Q6NSU1); CDP-diacylglycerol--glycerol-3-phosphate 3-phosphatidyltransferase, mitochondrial (Pgs1, Q8BHF7); CDP-diacylglycerol--glycerol-3-phosphate 3-phosphatidyltransferase, mitochondrial (Pgs1, Q8R4R7); Phosphatidylglycerophosphatase and protein-tyrosine phosphatase 1 (Ptpmt1, Q66GT5); Phosphatidylglycerophosphatase and protein-tyrosine phosphatase 1 (Ptpmt1, Q9D622); Glycerol-3-phosphate acyltransferase; Cardiolipin synthase

Genes in the diagram
Gpam, Crls1

Metabolites
CDP-DG(14:0/14:0); CDP-DG(16:0/14:0); Coenzyme A; Cytidine monophosphate; Cytidine triphosphate; Dihydroxyacetone phosphate; Glycerol 3-phosphate; Hydrogen Ion; LysoPA(16:0/0:0); NAD; NADH; Oleoyl-CoA; PA(16:0/14:0); PG(16:0/16:0); PGP(16:0/14:0); Phosphate; Pyrophosphate; Tetradecanoyl-CoA ; Water

References
PMID 3027100, PMID 3755721, PMID 3015943, PMID 1721057, PMID 16682971, PMID 16141072